One subsystem of AGORA2 Escherichia coli TX1999, a genome-scale metabolic model of Escherichia coli TX1999, version 2.01: 20 reactions and 22 genes.

1. Methyltransferase, EC 2.1.1.-
   5 Methyltetrahydropteroyltri L glutamate + S-Adenosyl-L-homocysteine + H+ <-> S-Adenosyl-L-methionine + Tetrahydropteroyltri L glutamate  (cytosol)
   Genes: BC80_RS03630

2. S-adenosylhomocysteine nucleosidase reversible, EC 3.2.2.9
   S-Adenosyl-L-homocysteine + H2O <-> Adenine + S-Ribosyl-L-homocysteine  (cytosol)
   Genes: BC80_RS22720 and BC80_RS22720

3. S-ribosylhomocysteine cleavage enzyme, EC 4.4.1.21
   S-Ribosyl-L-homocysteine -> 4,5-dihydroxy-2,3-pentanedione + L-homocysteine  (cytosol)
   Genes: BC80_RS09655

4. Cystathionine Beta-Synthase, EC 4.2.1.22
   L-homocysteine + L-serine -> L-cystathionine + H2O  (cytosol)
   Genes: 670903.3.2777_5.peg or 670903.3.2778_5.peg or 670903.3.2784_7.peg

5. cystathionine b-lyase, EC 4.4.1.8
   L-cystathionine + H2O -> L-homocysteine + Ammonium + Pyruvate  (cytosol)
   Genes: 670903.3.3450_18.peg

6. Methionine Synthase, EC 2.1.1.13
   5-Methyltetrahydrofolate + L-homocysteine -> H+ + L-methionine + 5,6,7,8-Tetrahydrofolate  (cytosol)
   Genes: 670903.3.4627.peg

7. Methionine Adenosyltransferase, EC 2.5.1.6
   ATP + H2O + L-methionine -> S-Adenosyl-L-methionine + phosphate + Diphosphate  (cytosol)
   Genes: BC80_RS08375

8. L-methionine-S-oxide reductase, reversible, EC 1.8.4.13, 1.8.4.14
   L-Methionine Sulfoxide + Reduced thioredoxin <-> H2O + L-methionine + Oxidized thioredoxin  (cytosol)
   Genes: BC80_RS01655

9. cysteine synthase (Thiosulfate), EC 2.5.1.47
   O-Acetyl-L-serine + Reduced thioredoxin + thiosulfate(2-) <-> Acetate + L-cysteine + H+ + Sulfite + Oxidized thioredoxin  (cytosol)

10. Cysteine Desulfhydrase, EC 4.4.1.1
   L-cysteine + H2O -> Hydrogen sulfide + Ammonium + Pyruvate  (cytosol)
   Genes: BC80_RS07985

11. cysteine synthase, EC 2.5.1.47
   O-Acetyl-L-serine + Hydrogen sulfide -> Acetate + L-cysteine + H+  (cytosol)
   Genes: 670903.3.2777_5.peg or 670903.3.2778_5.peg or 670903.3.2784_7.peg

12. O-Acetyl-L-homoserine succinate-lyase (adding cysteine), EC 2.5.1.48
   O-Acetyl-L-homoserine + L-cysteine -> Acetate + L-cystathionine + H+  (cytosol)
   Genes: 670903.3.4553.peg

13. O-succinylhomoserine lyase reversible, EC 4.2.99.9
   L-cysteine + O-Succinyl-L-homoserine <-> L-cystathionine + H+ + Succinate  (cytosol)
   Genes: BC80_RS03105

14. O-succinylhomoserine lyase (elimination), reversible, EC 4.2.99.9
   H2O + O-Succinyl-L-homoserine <-> 2-Oxobutanoate + H+ + Ammonium + Succinate  (cytosol)
   Genes: BC80_RS03105

15. 5 methyltetrahydropteroyltriglutamate homocysteine S methyltransferase, EC 2.1.1.14
   5 Methyltetrahydropteroyltri L glutamate + L-homocysteine -> L-methionine + Tetrahydropteroyltri L glutamate  (cytosol)
   Genes: 670903.3.4437_18.peg

16. homoserine O-succinyltransferase, EC 2.3.1.46
   L-homoserine + Succinyl-CoA -> CoA + O-Succinyl-L-homoserine  (cytosol)
   Genes: 670903.3.4620.peg

17. RE3009C
   Phosphoadenosine phosphosulfate + Reduced thioredoxin -> 2 H+ + adenosine 3,5-bismonophosphate(4-) + Sulfite + Oxidized thioredoxin  (cytosol)
   Genes: BC80_RS09270 and unknown gene

18. Serine acetyltransferase (EC 2.3.1.30)
   Acetyl-CoA + L-serine -> O-Acetyl-L-serine + CoA  (cytosol)
   Genes: 670903.3.333_4.peg or 670903.3.4126_1.peg

19. 2-keto-4-methylthiobutyrate transamination, EC 2.6.1.5, 2.6.1.57
   2-keto-4-methylthiobutyrate + L-glutamate -> 2-Oxoglutarate + L-methionine  (cytosol)
   Genes: BC80_RS20620

20. L-Serine Ammonia-Lyase Ec:4.3.1.17
   L-serine -> Ammonium + Pyruvate  (cytosol)
   Genes: (BC80_RS14435 or BC80_RS07275 or BC80_RS09095) and (BC80_RS07275 or BC80_RS14435 or BC80_RS09095)

Subsystem: Methionine and cysteine metabolism